Cofactor and Prosthetic Group Metabolism in an organism or community that the file does not name
Subsystem of NP_bin_6_pep (JianfengLiu1/Biohydrogen_GEMs_iMeta), a genome-scale metabolic model of an organism or community that the file does not name. It holds 3 reactions and 2 genes.
The model file names no subsystems; reactions are grouped by the subsystem or pathway that their identifiers have in BiGG, VMH, KEGG or MetaCyc, so a group may be only a fragment of its pathway.

1. 6-hydroxymethyl-dihydropterin pyrophosphokinase
   6-hydroxymethyl dihydropterin + ATP => 6-hydroxymethyl-dihydropterin pyrophosphate + AMP + H+  (cytosol)
   Genes: NP_bin_6_GM000104

2. Purine-nucleoside phosphorylase
   Phosphate + N Ribosylnicotinamide <=> Nicotinamide + Alpha-D-Ribose 1-phosphate + H+  (cytosol)

3. Hydrogen peroxide reductase (thioredoxin), EC 1.11.1.15, 1.11.1.16
   Hydrogen peroxide + Reduced thioredoxin => 2 H2O + Oxidized thioredoxin  (cytosol)
   Genes: NP_bin_6_GM000803

Genes: NP_bin_6_GM000104, NP_bin_6_GM000803